Teichoic acid biosynthesis - Pseudonocardia sp. EC080610-09
KEGG pathway pseq00552
Organism: Pseudonocardia sp. EC080610-09 (Prokaryotes > Bacteria > Actinomycetota > Pseudonocardia)
Projected from a reference pathway through KEGG orthologs, so not all of it need apply to this organism.
Class: Metabolism > Glycan biosynthesis and metabolism

[Reactions]
di-trans,poly-cis-Undecaprenyl diphosphate => di-trans,poly-cis-Undecaprenyl phosphate. di-trans,poly-cis-Undecaprenyl diphosphate + H2O <=> di-trans,poly-cis-Undecaprenyl phosphate + Orthophosphate (R05627, EC 3.6.1.27). Catalysed by undecaprenyl-diphosphatase: AD006_27090.
UDP-D-glucose + 1,2-Diacyl-sn-glycerol => alpha-Glc-DAG. UDP-D-glucose + 1,2-Diacyl-sn-glycerol <=> UDP + alpha-Glc-DAG (R12902, EC 2.4.1.337). Catalysed by 1,2-diacylglycerol 3-alpha-glucosyltransferase: AD006_11175.
